EaedisUSNM41457 (maureencarey/paradigm): Lipids
Organism: an organism or community that the file does not name
3 reactions and 2 genes.
The model file names no subsystems; reactions are grouped by the subsystem or pathway that their identifiers have in BiGG, VMH, KEGG or MetaCyc, so a group may be only a fragment of its pathway.

1. Acetyl CoA C acyltransferase  decanoyl CoA, EC 2.3.1.16
   Acetyl-CoA + Decanoyl CoA → 3-Oxododecanoyl-CoA + CoA  (cytosol)
   Genes: EDEG_03900-t26_1-p1

2. Acetyl CoA C acyltransferase  dodecanoyl CoA
   Acetyl-CoA + Dodecanoyl CoA n C120CoA → 3-Oxotetradecanoyl-CoA + CoA  (cytosol)
   Genes: EDEG_03900-t26_1-p1

3. Di trans poly cis Decaprenyl diphosphateisopentenyl diphosphate undecaprenylcistransferase
   7 Isopentenyl diphosphate + Trans trans cis Geranylgeranyl pyrophosphate → Di trans poly cis Undecaprenyl diphosphate + 7 Diphosphate  (cytosol)
   Genes: EDEG_00372-t26_1-p1

Genes: EDEG_03900-t26_1-p1, EDEG_00372-t26_1-p1